One subsystem of Ruminococcus torques ATCC 27756 (cgj-tang/MAMBO_MCMC_run), a genome-scale metabolic model of [Ruminococcus] torques ATCC 27756: 3 reactions and 3 genes.
The model file names no subsystems; reactions are grouped by the subsystem or pathway that their identifiers have in BiGG, VMH, KEGG or MetaCyc, so a group may be only a fragment of its pathway.

reaction | equation | compartment | EC | gene rule | PMID
adenylate kinase (Inorganic triphosphate) | AMP + triphosphate(5-) <=> ADP + Diphosphate | cytosol | 2.7.4.3 | 0000000.0.peg.1939 [g41] | -
Phosphoribosylaminoimidazole carboxylase | 5-amino-1-(5-phospho-D-ribosyl)imidazole + ATP + Bicarbonate => 5-amino-1-(5-phospho-D-ribosyl)imidazole-4-carboxylate + ADP + H+ + phosphate | cytosol | 4.1.1.21 | 411460.6.peg.1574 [g56] | -
CTP synthase (NH3) | ATP + Ammonium + UTP => ADP + CTP + 2 H+ + phosphate | cytosol | 6.3.4.2 | 0000000.0.peg.405 [g133] | -

Subsystem: Nucleotide Metabolism